One subsystem of GCA_000156175.1 (dienerlab/2026_strain_course), a genome-scale metabolic model of an organism or community that the file does not name: 11 reactions and 2 genes.

1. Adenosine:phosphate alpha-D-ribosyltransferase, EC 2.4.2.1
   Phosphate + Adenosine ⇌ Ribose 1-phosphate + Adenine  (cytosol)
   Genes: GG692711_1_76

2. Deoxyadenosine:orthophosphate ribosyltransferase, EC 2.4.2.1
   Phosphate + Deoxyadenosine ⇌ Adenine + deoxyribose-1-phosphate  (cytosol)
   Genes: GG692711_1_76

3. Deoxyguanosine:orthophosphate ribosyltransferase, EC 2.4.2.2, 2.4.2.4
   Phosphate + Deoxyguanosine ⇌ deoxyribose-1-phosphate + Guanine  (cytosol)
   Genes: GG692711_1_76 or GG692711_1_82

4. guanosine:phosphate alpha-D-ribosyltransferase, EC 2.4.2.1
   Phosphate + Guanosine ⇌ Ribose 1-phosphate + Guanine  (cytosol)
   Genes: GG692711_1_76

5. inosine:phosphate alpha-D-ribosyltransferase, EC 2.4.2.1
   Phosphate + Inosine ⇌ Ribose 1-phosphate + HYXN  (cytosol)
   Genes: GG692711_1_76

6. Deoxyinosine:orthophosphate ribosyltransferase, EC 2.4.2.2, 2.4.2.4
   Phosphate + Deoxyinosine ⇌ HYXN + deoxyribose-1-phosphate  (cytosol)
   Genes: GG692711_1_76 or GG692711_1_82

7. deoxyuridine:orthophosphate 2-deoxy-D-ribosyltransferase, EC 2.4.2.2, 2.4.2.4
   Phosphate + Deoxyuridine ⇌ Uracil + deoxyribose-1-phosphate  (cytosol)
   Genes: GG692711_1_76 or GG692711_1_82

8. purine-nucleoside:phosphate ribosyltransferase, EC 2.4.2.1
   Phosphate + Nebularine ⇌ Ribose 1-phosphate + Purine  (cytosol)
   Genes: GG692711_1_76

9. N-Ribosylnicotinamide:orthophosphate ribosyltransferase, EC 2.4.2.1
   Phosphate + N-Ribosylnicotinamide → H+ + Ribose 1-phosphate + Nicotinamide  (cytosol)
   Genes: GG692711_1_76

10. Nicotinate D-ribonucleoside:orthophosphate ribosyltransferase, EC 2.4.2.1
   Phosphate + Nicotinate D-ribonucleoside → H+ + Ribose 1-phosphate + Niacin  (cytosol)
   Genes: GG692711_1_76

11. Xanthosine:orthophosphate ribosyltransferase, EC 2.4.2.1
   Phosphate + Xanthosine → Ribose 1-phosphate + XAN  (cytosol)
   Genes: GG692711_1_76

Genes: GG692711_1_76, GG692711_1_82

Subsystem: xanthine and xanthosine salvage